AGORA2 Streptococcus mutans AC4446: Pyruvate metabolism
Organism: Streptococcus mutans AC4446
16 reactions and 28 genes.

reaction | equation | compartment | EC | gene rule | PMID
ACKr: acetate kinase | Acetate + ATP <-> Acetyl phosphate + ADP | cytosol | 2.7.2.1 | D819_RS01715 or WP_002277691.1 or D819_RS03960 or WP_002265895.1 | -
PTAr: phosphotransacetylase | Acetyl-CoA + phosphate <-> Acetyl phosphate + CoA | cytosol | 2.3.1.8 | D819_RS05155 or WP_002265025.1 | -
ACTD: acetoin dehydrogenase | (R)-Acetoin + NAD+ -> Diacetyl + H+ + NADH | cytosol | 1.1.1.5 | D819_RS03860 | -
ACTNR: (R)-Acetoin racemase | (R)-Acetoin <-> (S)-Acetoin | cytosol | - | WP_002270334.1 or D819_RS08160 | -
ALCD19: alcohol dehydrogenase (glycerol) | D-Glyceraldehyde + H+ + NADH <-> Glycerol + NAD+ | cytosol | 1.1.1.1 | D819_RS02160 or D819_RS09000 | -
LACL: S lactate acetaldehyde lyase formate forming | L-lactate -> Acetaldehyde + Formate | cytosol | - | D819_RS04795 | -
ACALD: acetaldehyde dehydrogenase (acetylating) | Acetaldehyde + CoA + NAD+ <-> Acetyl-CoA + H+ + NADH | cytosol | 1.2.1.10 | D819_RS09000 | -
ACCOACL: Acetyl-CoA:carbon-dioxide ligase (ADP-forming) | Acetyl-CoA + Carboxybiotin-carboxyl-carrier protein -> Holocarboxylase (biotin covalent bound to Lys residue of apoC) + Malonyl-CoA | cytosol | 6.4.1.2 | D819_RS00590 and D819_RS00595 | -
L_LACD: L-Lactate dehydrogenase, irreversible | 2 Ferricytochrome c + L-lactate -> 2 Ferrocytochrome C + 2 H+ + Pyruvate | cytosol | - | D819_RS04835 or I6L88_RS03870 | -
ACHBS: 2-aceto-2-hydroxybutanoate synthase | 2-Oxobutanoate + H+ + Pyruvate -> (S)-2-Aceto-2-hydroxybutanoate + CO2 | cytosol | 2.2.1.6 | I6L88_RS07820 or WP_002277647.1 | -
PFL: pyruvate formate lyase | CoA + Pyruvate -> Acetyl-CoA + Formate | cytosol | 2.3.1.54 | (D819_RS07570 or D819_RS07970) or (D819_RS00400 or WP_002264394.1 or D819_RS07580) | -
L_LACD2: L-Lactate dehydrogenase (ubiquinone) | L-lactate + Ubiquinone-8 -> Pyruvate + Ubiquinol-8 | cytosol | 1.1.2.3 | D819_RS04835 or I6L88_RS03870 | -
L_LACD3: L-Lactate dehydrogenase (menaquinone) | L-lactate + Menaquinone 8 -> Menaquinol 8 + Pyruvate | cytosol | 1.1.2.3 | I6L88_RS03870 or D819_RS04835 | -
PPCr: phosphoenolpyruvate carboxylase, reversible | H+ + Oxaloacetate + phosphate <-> CO2 + H2O + Phosphoenolpyruvate | cytosol | 4.1.1.31 | D819_RS06675 or WP_002277882.1 | -
GLYOX: Hydroxyacylglutathione Hydrolase | H2O + (R)-S-lactoylglutathionate(1-) -> Reduced glutathione + H+ + D-lactate | cytosol | 3.1.2.6 | D819_RS03855 | -
LGTHL: Lactoylglutathione Lyase | Reduced glutathione + methylglyoxal -> (R)-S-lactoylglutathionate(1-) | cytosol | 4.4.1.5 | D819_RS02835 or WP_002278118.1 | -